gapfilled_cpd00050_c0 (C-CoMP-STC/GEM-mit1002): Valine, leucine and isoleucine biosynthesis
Organism: an organism or community that the file does not name
15 reactions and 10 genes.
The model file names no subsystems; reactions are grouped by the subsystem or pathway that their identifiers have in BiGG, VMH, KEGG or MetaCyc, so a group may be only a fragment of its pathway.

1. (R)-2,3-Dihydroxy-3-methylpentanoate:NADP+ oxidoreductase (isomerizing) (rxn03435_c0), EC 1.1.1.86
   NADP + 2,3-Dihydroxy-3-methylvalerate <=> NADPH + H+ + (R)-3-Hydroxy-3-methyl-2-oxopentanoate  (cytosol)
   Genes: 3924

2. L-Valine:pyruvate aminotransferase (rxn00904_c0), EC 2.6.1.66
   Pyruvate + L-Valine <=> L-Alanine + 3-Methyl-2-oxobutanoate  (cytosol)
   Genes: 2260

3. acetyl-CoA:3-methyl-2-oxobutanoate C-acetyltransferase (thioester-hydrolysing, carboxymethyl-forming) (rxn00902_c0), EC 2.3.3.13, 4.1.3.12
   H2O + Acetyl-CoA + 3-Methyl-2-oxobutanoate => CoA + H+ + 2-Isopropylmalate  (cytosol)
   Genes: 925

4. 2-Isopropylmalate hydro-lyase (rxn02789_c0), EC 4.2.1.33
   2-Isopropylmalate <=> H2O + 2-Isopropylmaleate  (cytosol)
   Genes: (922 and 923) or 923 or 922

5. 3-Isopropylmalate hydro-lyase (rxn02811_c0), EC 4.2.1.33
   3-Isopropylmalate <=> H2O + 2-Isopropylmaleate  (cytosol)
   Genes: (922 and 923) or 923 or 922

6. 3-Isopropylmalate:NAD+ oxidoreductase (rxn03062_c0), EC 1.1.1.85
   NAD + 3-Isopropylmalate <=> NADH + H+ + 2-isopropyl-3-oxosuccinate  (cytosol)
   Genes: 924

7. 2-Oxo-4-methyl-3-carboxypentanoate decarboxylation (rxn01208_c0)
   H+ + 2-isopropyl-3-oxosuccinate => CO2 + 4MOP  (cytosol)

8. L-Isoleucine:NAD+ oxidoreductase(deaminating) (rxn01573_c0), EC 1.4.1.9
   H2O + NAD + L-Isoleucine <=> NADH + NH3 + H+ + 3MOP  (cytosol)
   Genes: 1120

9. (R)-2,3-Dihydroxy-3-methylpentanoate hydro-lyase (rxn03437_c0), EC 4.2.1.9
   2,3-Dihydroxy-3-methylvalerate => H2O + 3MOP  (cytosol)
   Genes: 3920

10. (2R,3S)-3-methylmalate:NAD+ oxidoreductase (rxn00735_c0), EC 1.1.1.85
   NADH + CO2 + 2-Oxobutyrate <=> NAD + D-erythro-3-Methylmalate  (cytosol)
   Genes: 924

11. (R)-2,3-Dihydroxy-3-methylbutanoate:NADP+ oxidoreductase (isomerizing) (rxn03068_c0), EC 1.1.1.86
   NADP + 2,3-Dihydroxy-isovalerate <=> NADPH + H+ + 2-Oxo-3-hydroxyisovalerate  (cytosol)
   Genes: 3924

12. pyruvate:2-oxobutanoate acetaldehydetransferase (decarboxylating) (rxn08043_c0), EC 2.2.1.6
   Pyruvate + H+ + 2-Oxobutyrate => CO2 + 2-Aceto-2-hydroxybutanoate  (cytosol)
   Genes: 487 or 488

13. pyruvate:pyruvate acetaldehydetransferase (decarboxylating) (rxn15021_c0), EC 2.2.1.6, 4.1.3.18
   2 Pyruvate + H+ => CO2 + (2S)-2-hydroxy-2-methyl-3-oxobutanoate  (cytosol)

14. rxn05109 (rxn05109_c0), EC 2.3.1.182
   H2O + Pyruvate + Acetyl-CoA => CoA + H+ + D-Citramalate  (cytosol)

15. (R)-2-Methylmalate hydro-lyase (rxn02749_c0), EC 4.2.1.35
   D-Citramalate <=> H2O + Citraconate  (cytosol)